E. coli iJR904 (bioasp/meneco-pp): Pentose phosphate pathway
Organism: an organism or community that the file does not name
6 reactions.
The model file names no subsystems; reactions are grouped by the subsystem or pathway that their identifiers have in BiGG, VMH, KEGG or MetaCyc, so a group may be only a fragment of its pathway.

1. Phosphofructokinase (s7p) (PFK_3), EC 2.7.1, 2.7.1.11
   ATP C10H12N5O13P3 + Sedoheptulose 7-phosphate => ADP C10H12N5O10P2 + H+ + Sedoheptulose 1,7-bisphosphate  (cytosol)

2. Sedoheptulose 1,7-bisphosphate D-glyceraldehyde-3-phosphate-lyase (FBA3), EC 4.1.2, 4.1.2.13
   Sedoheptulose 1,7-bisphosphate <=> D-Erythrose 4-phosphate + Dihydroxyacetone phosphate  (cytosol)

3. 6-phosphogluconolactonase (PGL), EC 3.1.1.31
   6-phospho-D-glucono-1,5-lactone + H2O => H+ + 6-Phospho-D-gluconate  (cytosol)

4. 6-phosphogluconate dehydratase (EDD), EC 4.2.1.12
   6-Phospho-D-gluconate => 2-Dehydro-3-deoxy-D-gluconate 6-phosphate + H2O  (cytosol)

5. 2-dehydro-3-deoxy-phosphogluconate aldolase (EDA), EC 4.1.2.14, 4.1.2.55
   2-Dehydro-3-deoxy-D-gluconate 6-phosphate => Pyruvate + Glyceraldehyde 3-phosphate  (cytosol)

6. Phosphogluconate dehydrogenase (GND), EC 1.1.1.351, 1.1.1.44
   6-Phospho-D-gluconate + NADP+ => CO2 + NADPH + ru5p-D  (cytosol)